Generated by homology with MetaCyc database (JunGeng/Microbiota-D3): toxoflavin biosynthesis
Organism: an organism or community that the file does not name
4 reactions and 3 genes.

1. GTP cyclohydrolase II (GTP-CYCLOHYDRO-II-RXN), EC 3.5.4.25
   GTP + 3 H2O => 2,5-diamino-6-(5-phospho-D-ribosylamino)pyrimidin-4(3H)-one + formate + diphosphate + 2 H+  (system)
   Genes: WP_012743885.1

2. diaminohydroxyphosphoribosylaminopyrimidine deaminase (RIBOFLAVINSYNDEAM-RXN), EC 3.5.4.26
   2,5-diamino-6-(5-phospho-D-ribosylamino)pyrimidin-4(3H)-one + H+ + H2O => ammonium + 5-amino-6-(5-phospho-D-ribosylamino)uracil  (system)
   Genes: WP_041254265.1

3. 5-amino-6-(5-phosphoribosylamino)uracil reductase (RIBOFLAVINSYNREDUC-RXN), EC 1.1.1.193
   5-amino-6-(5-phospho-D-ribosylamino)uracil + NADPH + H+ => 5-amino-6-(5-phospho-D-ribitylamino)uracil + NADP+  (system)
   Genes: WP_041254265.1

4. 5-amino-6-(5-phospho-D-ribitylamino)uracil phosphatase (RIBOPHOSPHAT-RXN), EC 3.1.3.104
   5-amino-6-(5-phospho-D-ribitylamino)uracil + H2O => 5-amino-6-(D-ribitylamino)uracil + phosphate  (system)
   Genes: WP_012742293.1

Genes: WP_012743885.1, WP_012742293.1, WP_041254265.1